Galactose metabolism in Carnobacterium maltaromaticum
Subsystem of Carnobacterium_maltaromaticum_S41_bc36_testmultiplegenomes (TheMEMOLab/SalmonMicrobialGenomeAtlas_SMGA), a genome-scale metabolic model of Carnobacterium maltaromaticum. It holds 7 reactions and 29 genes.
The model file names no subsystems; reactions are grouped by the subsystem or pathway that their identifiers have in BiGG, VMH, KEGG or MetaCyc, so a group may be only a fragment of its pathway.

1. UDP glucose 4 epimerase, EC 5.1.3.2
   UDPglucose <=> UDPgalactose  (cytosol)
   Genes: Carnobacterium_maltaromaticum_S41_bc36__testmultiplegenomes.RAST.CDS.3443 or Carnobacterium_maltaromaticum_S41_bc36__testmultiplegenomes.RAST.CDS.17 or Carnobacterium_maltaromaticum_S41_bc36__testmultiplegenomes.RAST.CDS.3082

2. UDP D galactopyranose furanomutase, EC 5.4.99.9
   UDPgalactose <=> UDP-D-galacto-1,4-furanose  (cytosol)
   Genes: Carnobacterium_maltaromaticum_S41_bc36__testmultiplegenomes.RAST.CDS.3857

3. sucrose glucohydrolase, EC 3.2.1.10, 3.2.1.20, 3.2.1.48
   H2O + Sucrose => D-Glucose + D-Fructose  (cytosol)
   Genes: Carnobacterium_maltaromaticum_S41_bc36__testmultiplegenomes.RAST.CDS.586 or Carnobacterium_maltaromaticum_S41_bc36__testmultiplegenomes.RAST.CDS.585

4. ATP D tagatose 6 phosphate 1 phosphotransferase, EC 2.7.1.11, 2.7.1.144, 2.7.1.56
   ATP + D-Tagatose 6-phosphate <=> ADP + H+ + D-Tagatose 1,6-biphosphate  (cytosol)
   Genes: Carnobacterium_maltaromaticum_S41_bc36__testmultiplegenomes.RAST.CDS.1744 or (Carnobacterium_maltaromaticum_S41_bc36__testmultiplegenomes.RAST.CDS.2743 or Carnobacterium_maltaromaticum_S41_bc36__testmultiplegenomes.RAST.CDS.2744 or Carnobacterium_maltaromaticum_S41_bc36__testmultiplegenomes.RAST.CDS.134)

5. D tagatose 1 6 bisphosphate D glyceraldehyde 3 phosphate lyase glycerone phosphate forming, EC 4.1.2.40
   D-Tagatose 1,6-biphosphate <=> Dihydroxyacetone phosphate + Glyceraldehyde 3-phosphate  (cytosol)
   Genes: Carnobacterium_maltaromaticum_S41_bc36__testmultiplegenomes.RAST.CDS.958 or Carnobacterium_maltaromaticum_S41_bc36__testmultiplegenomes.RAST.CDS.959 or Carnobacterium_maltaromaticum_S41_bc36__testmultiplegenomes.RAST.CDS.2742

6. N acetyl D galactosamine 6 phosphate amidohydrolase, EC 3.5.1.25
   H2O + N Acetyl D galactosamine 6 phosphate C8H16NO9P <=> Acetate + D Galactosamine 6 phosphate C6H14NO8P  (cytosol)
   Genes: (Carnobacterium_maltaromaticum_S41_bc36__testmultiplegenomes.RAST.CDS.466 or Carnobacterium_maltaromaticum_S41_bc36__testmultiplegenomes.RAST.CDS.467 or Carnobacterium_maltaromaticum_S41_bc36__testmultiplegenomes.RAST.CDS.3048) or Carnobacterium_maltaromaticum_S41_bc36__testmultiplegenomes.RAST.CDS.2745

7. Protein Npai phosphohistidine sugar Npai phosphotransferase, EC 2.7.1.69
   nprsphis + Galactitol <=> Galactitol 1-phosphate + phis  (cytosol)
   Genes: Carnobacterium_maltaromaticum_S41_bc36__testmultiplegenomes.RAST.CDS.137 or Carnobacterium_maltaromaticum_S41_bc36__testmultiplegenomes.RAST.CDS.138 or (Carnobacterium_maltaromaticum_S41_bc36__testmultiplegenomes.RAST.CDS.3507 or Carnobacterium_maltaromaticum_S41_bc36__testmultiplegenomes.RAST.CDS.3505 or Carnobacterium_maltaromaticum_S41_bc36__testmultiplegenomes.RAST.CDS.3506) or (Carnobacterium_maltaromaticum_S41_bc36__testmultiplegenomes.RAST.CDS.266 or Carnobacterium_maltaromaticum_S41_bc36__testmultiplegenomes.RAST.CDS.3508 or Carnobacterium_maltaromaticum_S41_bc36__testmultiplegenomes.RAST.CDS.766) or (Carnobacterium_maltaromaticum_S41_bc36__testmultiplegenomes.RAST.CDS.84 or Carnobacterium_maltaromaticum_S41_bc36__testmultiplegenomes.RAST.CDS.3509 or Carnobacterium_maltaromaticum_S41_bc36__testmultiplegenomes.RAST.CDS.265 or Carnobacterium_maltaromaticum_S41_bc36__testmultiplegenomes.RAST.CDS.868)